A KEGG organism pathway
Organism: Brevibacterium sp. JSBI002 (Prokaryotes > Bacteria > Actinomycetota > Brevibacterium)
Genes are placed on KEGG's reference pathway by orthology. The organism may not use every step.
Only part of this genome's gene assignments is listed here.

## Reactions
* Penicillin => Penicilloic acid. Penicillin + H2O <=> Penicilloic acid (R06363, EC 3.5.2.6). Catalysed by beta-lactamase class A: LJ362_14265.

This pathway is Penicillin and cephalosporin biosynthesis - Brevibacterium sp. JSBI002.
KEGG pathway brej00311
Class: Metabolism > Biosynthesis of other secondary metabolites

Penicillins (Penams) and cephalosporins (cephems) are beta-lactam antibiotics containing 6-aminopenicillanate (6-APA) and 7-aminocephalosporanate (7-ACA) nuclei, respectively. 6-APA and 7-ACA are key intermediates for a variety of semisynthetic penicillin and cephalosporin derivatives. Penicillins are produced only by fungi, while cephalosporins (including cephamycins) are produced by fungi and bacteria. Both antibiotics are synthesized from L-2-aminoadipate, L-cysteine and L-valine through a common pathway. It starts with the condensation of these three amino acids by the non-ribosomal peptide synthetase to form the tripeptide delta-(L-2-aminoadipyl)-L-cysteinyl-D-valine (ACV). The linear ACV tripeptide is then converted to bicyclic isopenicillin N by isopenicillin N synthase, in which the beta-lactam ring is formed. Isopenicillin N is the branch point of penicillin and cephalosporin pathways.
